A KEGG organism pathway
Organism: Bosea vaviloviae (Prokaryotes > Bacteria > Alphaproteobacteria > Allobosea) (part 1 of 3)
Derived from the reference map by orthology, which does not show that the pathway is active here.

Reaction sequence 1
(1) Pyruvate <=> (S)-2-Acetolactate. (S)-2-Acetolactate + CO2 <=> 2 Pyruvate (R00226, EC 2.2.1.6). Catalysed by acetolactate synthase I/II/III large subunit: BHK69_03190, BHK69_10085, BHK69_10120, BHK69_10270, BHK69_24855, BHK69_30365, BHK69_30450; acetolactate synthase I/III small subunit: BHK69_24840.
(2) (S)-2-Acetolactate <=> 3-Hydroxy-3-methyl-2-oxobutanoic acid (R05071, EC 1.1.1.86). Catalysed by ketol-acid reductoisomerase: BHK69_24800.
(3) 3-Hydroxy-3-methyl-2-oxobutanoic acid <=> (R)-2,3-Dihydroxy-3-methylbutanoate. (R)-2,3-Dihydroxy-3-methylbutanoate + NADP+ <=> 3-Hydroxy-3-methyl-2-oxobutanoic acid + NADPH + H+ (R04440, EC 1.1.1.86). Catalysed by ketol-acid reductoisomerase: BHK69_24800.
- Alternative to steps 2-3: (S)-2-Acetolactate => (R)-2,3-Dihydroxy-3-methylbutanoate. (R)-2,3-Dihydroxy-3-methylbutanoate + NADP+ <=> (S)-2-Acetolactate + NADPH + H+ (R04439, EC 1.1.1.86). Catalysed by ketol-acid reductoisomerase: BHK69_24800.
(4) (R)-2,3-Dihydroxy-3-methylbutanoate <=> 3-Methyl-2-oxobutanoic acid. (R)-2,3-Dihydroxy-3-methylbutanoate <=> 3-Methyl-2-oxobutanoic acid + H2O (R04441, EC 4.2.1.9). Catalysed by dihydroxy-acid dehydratase: BHK69_13735, BHK69_21405.
(5) 3-Methyl-2-oxobutanoic acid <=> L-Valine. L-Valine + 2-Oxoglutarate <=> 3-Methyl-2-oxobutanoic acid + L-Glutamate (R01214, EC 2.6.1.42). Catalysed by branched-chain amino acid aminotransferase: BHK69_11560, BHK69_26780.
(6) New starting compound: 2-Oxobutanoate <=> (S)-2-Aceto-2-hydroxybutanoate. Pyruvate + 2-Oxobutanoate <=> (S)-2-Aceto-2-hydroxybutanoate + CO2 (R08648, EC 2.2.1.6). Catalysed by acetolactate synthase I/II/III large subunit: BHK69_03190, BHK69_10085, BHK69_10120, BHK69_10270, BHK69_24855, BHK69_30365, BHK69_30450; acetolactate synthase I/III small subunit: BHK69_24840.
(7) (S)-2-Aceto-2-hydroxybutanoate <=> (R)-3-Hydroxy-3-methyl-2-oxopentanoate (R05069, EC 1.1.1.86). Catalysed by ketol-acid reductoisomerase: BHK69_24800.
(8) (R)-3-Hydroxy-3-methyl-2-oxopentanoate <=> (R)-2,3-Dihydroxy-3-methylpentanoate. (R)-2,3-Dihydroxy-3-methylpentanoate + NADP+ <=> (R)-3-Hydroxy-3-methyl-2-oxopentanoate + NADPH + H+ (R05068, EC 1.1.1.86). Catalysed by ketol-acid reductoisomerase: BHK69_24800.
(9) (R)-2,3-Dihydroxy-3-methylpentanoate <=> (S)-3-Methyl-2-oxopentanoic acid. (R)-2,3-Dihydroxy-3-methylpentanoate <=> (S)-3-Methyl-2-oxopentanoic acid + H2O (R05070, EC 4.2.1.9). Catalysed by dihydroxy-acid dehydratase: BHK69_13735, BHK69_21405.
(10) (S)-3-Methyl-2-oxopentanoic acid <=> L-Isoleucine. L-Isoleucine + 2-Oxoglutarate <=> (S)-3-Methyl-2-oxopentanoic acid + L-Glutamate (R02199, EC 2.6.1.42). Catalysed by branched-chain amino acid aminotransferase: BHK69_11560, BHK69_26780.

Reaction sequence 2
(1) 5-Phospho-alpha-D-ribose 1-diphosphate <=> 1-(5-Phospho-D-ribosyl)-ATP. 1-(5-Phospho-D-ribosyl)-ATP + Diphosphate <=> ATP + 5-Phospho-alpha-D-ribose 1-diphosphate (R01071, EC 2.4.2.17). Catalysed by ATP phosphoribosyltransferase: BHK69_12040; ATP phosphoribosyltransferase regulatory subunit: BHK69_12035.
(2) 1-(5-Phospho-D-ribosyl)-ATP <=> Phosphoribosyl-AMP. 1-(5-Phospho-D-ribosyl)-ATP + H2O <=> Phosphoribosyl-AMP + Diphosphate (R04035, EC 3.6.1.31). Catalysed by phosphoribosyl-ATP pyrophosphohydrolase: BHK69_04895, BHK69_29340.
(3) Phosphoribosyl-AMP <=> 5-(5-Phospho-D-ribosylaminoformimino)-1-(5-phosphoribosyl)-imidazole-4-carboxamide. Phosphoribosyl-AMP + H2O <=> 5-(5-Phospho-D-ribosylaminoformimino)-1-(5-phosphoribosyl)-imidazole-4-carboxamide (R04037, EC 3.5.4.19). Catalysed by phosphoribosyl-AMP cyclohydrolase: BHK69_30565.
(4) 5-(5-Phospho-D-ribosylaminoformimino)-1-(5-phosphoribosyl)-imidazole-4-carboxamide <=> N-(5'-Phospho-D-1'-ribulosylformimino)-5-amino-1-(5''-phospho-D-ribosyl)-4-imidazolecarboxamide (R04640, EC 5.3.1.16). Catalysed by phosphoribosylformimino-5-aminoimidazole carboxamide ribotide isomerase: BHK69_04880.
(5) N-(5'-Phospho-D-1'-ribulosylformimino)-5-amino-1-(5''-phospho-D-ribosyl)-4-imidazolecarboxamide <=> D-erythro-1-(Imidazol-4-yl)glycerol 3-phosphate. N-(5'-Phospho-D-1'-ribulosylformimino)-5-amino-1-(5''-phospho-D-ribosyl)-4-imidazolecarboxamide + L-Glutamine <=> D-erythro-1-(Imidazol-4-yl)glycerol 3-phosphate + 1-(5'-Phosphoribosyl)-5-amino-4-imidazolecarboxamide + L-Glutamate (R04558, EC 4.3.2.10). Catalysed by imidazole glycerol-phosphate synthase subunit HisF: BHK69_04890; imidazole glycerol-phosphate synthase subunit HisH: BHK69_04875.
(6) D-erythro-1-(Imidazol-4-yl)glycerol 3-phosphate <=> 3-(Imidazol-4-yl)-2-oxopropyl phosphate. D-erythro-1-(Imidazol-4-yl)glycerol 3-phosphate <=> 3-(Imidazol-4-yl)-2-oxopropyl phosphate + H2O (R03457, EC 4.2.1.19). Catalysed by imidazoleglycerol-phosphate dehydratase: BHK69_04865.
(7) 3-(Imidazol-4-yl)-2-oxopropyl phosphate <=> L-Histidinol phosphate. L-Histidinol phosphate + 2-Oxoglutarate <=> 3-(Imidazol-4-yl)-2-oxopropyl phosphate + L-Glutamate (R03243, EC 2.6.1.9). Catalysed by histidinol-phosphate aminotransferase: BHK69_10215, BHK69_29265.
(8) L-Histidinol phosphate <=> L-Histidinol. L-Histidinol phosphate + H2O <=> L-Histidinol + Orthophosphate (R03013, EC 3.1.3.15). Catalysed by histidinol-phosphatase: BHK69_00970.
(9) L-Histidinol <=> L-Histidinal. L-Histidinol + NAD+ <=> L-Histidinal + NADH + H+ (R03012, EC 1.1.1.23). Catalysed by histidinol dehydrogenase: BHK69_25665.
(10) L-Histidinal <=> L-Histidine. L-Histidinal + H2O + NAD+ <=> L-Histidine + NADH + H+ (R01163, EC 1.1.1.23). Catalysed by histidinol dehydrogenase: BHK69_25665.

Reaction sequence 3
(1) Chorismate <=> Anthranilate. Chorismate + Ammonia <=> Anthranilate + Pyruvate + H2O (R00985, EC 4.1.3.27). Catalysed by anthranilate synthase component I: BHK69_20130; anthranilate synthase component II: BHK69_20135. Alternatively: Chorismate + L-Glutamine <=> Anthranilate + Pyruvate + L-Glutamate (R00986, EC 4.1.3.27). Catalysed by anthranilate synthase component I: BHK69_20130; anthranilate synthase component II: BHK69_20135.
(2) Anthranilate <=> N-(5-Phospho-D-ribosyl)anthranilate. N-(5-Phospho-D-ribosyl)anthranilate + Diphosphate <=> Anthranilate + 5-Phospho-alpha-D-ribose 1-diphosphate (R01073, EC 2.4.2.18). Catalysed by anthranilate phosphoribosyltransferase: BHK69_20140.
(3) N-(5-Phospho-D-ribosyl)anthranilate <=> 1-(2-Carboxyphenylamino)-1-deoxy-D-ribulose 5-phosphate (R03509, EC 5.3.1.24). Catalysed by phosphoribosylanthranilate isomerase: BHK69_05855.
(4) 1-(2-Carboxyphenylamino)-1-deoxy-D-ribulose 5-phosphate <=> Indoleglycerol phosphate. 1-(2-Carboxyphenylamino)-1-deoxy-D-ribulose 5-phosphate <=> Indoleglycerol phosphate + CO2 + H2O (R03508, EC 4.1.1.48). Catalysed by indole-3-glycerol phosphate synthase: BHK69_20145.
(5) Indoleglycerol phosphate <=> L-Tryptophan. L-Serine + Indoleglycerol phosphate <=> L-Tryptophan + D-Glyceraldehyde 3-phosphate + H2O (R02722, EC 4.2.1.20). Catalysed by tryptophan synthase alpha chain: BHK69_05885; tryptophan synthase beta chain: BHK69_05860.

Reaction sequence 4
(1) L-Aspartate <=> 4-Phospho-L-aspartate. ATP + L-Aspartate <=> ADP + 4-Phospho-L-aspartate (R00480, EC 2.7.2.4). Catalysed by aspartate kinase: BHK69_16335.
(2) 4-Phospho-L-aspartate <=> L-Aspartate 4-semialdehyde. L-Aspartate 4-semialdehyde + Orthophosphate + NADP+ <=> 4-Phospho-L-aspartate + NADPH + H+ (R02291, EC 1.2.1.11). Catalysed by aspartate-semialdehyde dehydrogenase: BHK69_03820.
(3) L-Aspartate 4-semialdehyde <=> L-Homoserine. L-Homoserine + NAD+ <=> L-Aspartate 4-semialdehyde + NADH + H+ (R01773, EC 1.1.1.3). Catalysed by homoserine dehydrogenase: BHK69_17290. Alternatively: L-Homoserine + NADP+ <=> L-Aspartate 4-semialdehyde + NADPH + H+ (R01775, EC 1.1.1.3). Catalysed by homoserine dehydrogenase: BHK69_17290.
(4) L-Homoserine <=> O-Phospho-L-homoserine. ATP + L-Homoserine <=> ADP + O-Phospho-L-homoserine (R01771, EC 2.7.1.39). Catalysed by homoserine kinase type II: BHK69_10945.
(5) O-Phospho-L-homoserine <=> L-Threonine. O-Phospho-L-homoserine + H2O <=> L-Threonine + Orthophosphate (R01466, EC 4.2.3.1). Catalysed by threonine synthase: BHK69_02915, BHK69_11010, BHK69_31130.

Reaction sequence 5
(1) 3-Methyl-2-oxobutanoic acid + Acetyl-CoA <=> alpha-Isopropylmalate. alpha-Isopropylmalate + CoA <=> Acetyl-CoA + 3-Methyl-2-oxobutanoic acid + H2O (R01213, EC 2.3.3.13). Catalysed by 2-isopropylmalate synthase: BHK69_15735, BHK69_24715.
(2) alpha-Isopropylmalate <=> (2R,3S)-3-Isopropylmalate. alpha-Isopropylmalate <=> 2-Isopropylmaleate + H2O (R03968, EC 4.2.1.33). Catalysed by 3-isopropylmalate/(R)-2-methylmalate dehydratase large subunit: BHK69_26510, BHK69_28850; 3-isopropylmalate/(R)-2-methylmalate dehydratase small subunit: BHK69_26540, BHK69_28845. Then: (2R,3S)-3-Isopropylmalate <=> 2-Isopropylmaleate + H2O (R04001, EC 4.2.1.33). Catalysed by 3-isopropylmalate/(R)-2-methylmalate dehydratase large subunit: BHK69_26510, BHK69_28850; 3-isopropylmalate/(R)-2-methylmalate dehydratase small subunit: BHK69_26540, BHK69_28845.
(3) (2R,3S)-3-Isopropylmalate => 4-Methyl-2-oxopentanoate. (2R,3S)-3-Isopropylmalate + NAD+ <=> (2S)-2-Isopropyl-3-oxosuccinate + NADH + H+ (R04426, EC 1.1.1.85). Catalysed by 3-isopropylmalate dehydrogenase: BHK69_00020, BHK69_26290. Then: 4-Methyl-2-oxopentanoate + CO2 <=> (2S)-2-Isopropyl-3-oxosuccinate (R01652). Non-enzymatic.

Reaction sequence 6
(1) D-Glucose 1-phosphate <=> dTDP-glucose. dTTP + D-Glucose 1-phosphate <=> Diphosphate + dTDP-glucose (R02328, EC 2.7.7.24). Catalysed by glucose-1-phosphate thymidylyltransferase: BHK69_07915.
(2) dTDP-glucose <=> dTDP-4-oxo-6-deoxy-D-glucose. dTDP-glucose <=> dTDP-4-oxo-6-deoxy-D-glucose + H2O (R06513, EC 4.2.1.46). Catalysed by dTDP-glucose 4,6-dehydratase: BHK69_02200, BHK69_07930.
(3) dTDP-4-oxo-6-deoxy-D-glucose <=> dTDP-4-dehydro-beta-L-rhamnose (R06514, EC 5.1.3.13). Catalysed by dTDP-4-dehydrorhamnose 3,5-epimerase: BHK69_07840, BHK69_07925.
(4) dTDP-4-dehydro-beta-L-rhamnose <=> dTDP-L-rhamnose. dTDP-L-rhamnose + NADP+ <=> dTDP-4-dehydro-beta-L-rhamnose + NADPH + H+ (R02777, EC 1.1.1.133). Catalysed by dTDP-4-dehydrorhamnose reductase: BHK69_07920.

Reaction sequence 7
(1) L-Lysine <=> N6-Hydroxy-L-lysine. L-Lysine + Oxygen + NADPH + H+ <=> N6-Hydroxy-L-lysine + NADP+ + H2O (R00448, EC 1.14.13.59). Catalysed by lysine N6-hydroxylase: BHK69_19665.
(2) N6-Hydroxy-L-lysine <=> N6-Acetyl-N6-hydroxy-L-lysine. Acetyl-CoA + N6-Hydroxy-L-lysine <=> CoA + N6-Acetyl-N6-hydroxy-L-lysine (R03168, EC 2.3.1.102). Catalysed by acetyl CoA:N6-hydroxylysine acetyl transferase: BHK69_19675.
(3) N6-Acetyl-N6-hydroxy-L-lysine + Citrate <=> N2-Citryl-N6-acetyl-N6-hydroxy-L-lysine. Citrate + N6-Acetyl-N6-hydroxy-L-lysine + ATP <=> N2-Citryl-N6-acetyl-N6-hydroxy-L-lysine + AMP + Diphosphate (R10090, EC 6.3.2.38). Catalysed by N2-citryl-N6-acetyl-N6-hydroxylysine synthase: BHK69_19680.
(4) N2-Citryl-N6-acetyl-N6-hydroxy-L-lysine <=> Aerobactin. N2-Citryl-N6-acetyl-N6-hydroxy-L-lysine + N6-Acetyl-N6-hydroxy-L-lysine + ATP <=> Aerobactin + AMP + Diphosphate (R10091, EC 6.3.2.39). Catalysed by aerobactin synthase: BHK69_19670.

Reaction sequence 8
(1) L-Serine <=> O-Acetyl-L-serine. L-Serine + Acetyl-CoA <=> O-Acetyl-L-serine + CoA (R00586, EC 2.3.1.30). Catalysed by serine O-acetyltransferase: BHK69_23575.
(2) O-Acetyl-L-serine + Hydrogen sulfide <=> L-Cysteine. O-Acetyl-L-serine + Hydrogen sulfide <=> L-Cysteine + Acetate (R00897, EC 2.5.1.47). Catalysed by cysteine synthase: BHK69_00165, BHK69_05185, BHK69_11830, BHK69_29875.

Reaction sequence 9 (genes listed for only part of it)
(1) GTP <=> 2,5-Diamino-6-(5-phospho-D-ribosylamino)pyrimidin-4(3H)-one. GTP + 4 H2O <=> Formate + 2,5-Diamino-6-(5-phospho-D-ribosylamino)pyrimidin-4(3H)-one + 2 Orthophosphate (R00425, EC 3.5.4.25). Catalysed by GTP cyclohydrolase II: BHK69_27125; 3,4-dihydroxy 2-butanone 4-phosphate synthase / GTP cyclohydrolase II: BHK69_27635.
(2) 2,5-Diamino-6-(5-phospho-D-ribosylamino)pyrimidin-4(3H)-one <=> 5-Amino-6-(5'-phosphoribosylamino)uracil. 2,5-Diamino-6-(5-phospho-D-ribosylamino)pyrimidin-4(3H)-one + H2O <=> 5-Amino-6-(5'-phosphoribosylamino)uracil + Ammonia (R03459, EC 3.5.4.26). Catalysed by diaminohydroxyphosphoribosylaminopyrimidine deaminase / 5-amino-6-(5-phosphoribosylamino)uracil reductase: BHK69_16915.
(3) 5-Amino-6-(5'-phosphoribosylamino)uracil <=> 5-Amino-6-(5'-phospho-D-ribitylamino)uracil. 5-Amino-6-(5'-phospho-D-ribitylamino)uracil + NADP+ <=> 5-Amino-6-(5'-phosphoribosylamino)uracil + NADPH + H+ (R03458, EC 1.1.1.193). Catalysed by diaminohydroxyphosphoribosylaminopyrimidine deaminase / 5-amino-6-(5-phosphoribosylamino)uracil reductase: BHK69_16915.
(4) 5-Amino-6-(5'-phospho-D-ribitylamino)uracil <=> 5-Amino-6-(1-D-ribitylamino)uracil. Reaction R07280. No gene is listed for this step.
(5) New starting compound: D-Ribulose 5-phosphate <=> L-3,4-Dihydroxybutan-2-one 4-phosphate. D-Ribulose 5-phosphate <=> L-3,4-Dihydroxybutan-2-one 4-phosphate + Formate (R07281, EC 4.1.99.12). Catalysed by 3,4-dihydroxy 2-butanone 4-phosphate synthase / GTP cyclohydrolase II: BHK69_27635.
(6) 5-Amino-6-(1-D-ribitylamino)uracil + L-3,4-Dihydroxybutan-2-one 4-phosphate <=> 6,7-Dimethyl-8-(D-ribityl)lumazine. 5-Amino-6-(1-D-ribitylamino)uracil + L-3,4-Dihydroxybutan-2-one 4-phosphate <=> 6,7-Dimethyl-8-(D-ribityl)lumazine + 2 H2O + Orthophosphate (R04457, EC 2.5.1.78). Catalysed by 6,7-dimethyl-8-ribityllumazine synthase: BHK69_16925.
(7) 6,7-Dimethyl-8-(D-ribityl)lumazine <=> Riboflavin. 2 6,7-Dimethyl-8-(D-ribityl)lumazine <=> Riboflavin + 5-Amino-6-(1-D-ribitylamino)uracil (R00066, EC 2.5.1.9). Catalysed by riboflavin synthase: BHK69_16920.
(8) Riboflavin <=> FMN. ATP + Riboflavin <=> ADP + FMN (R00549, EC 2.7.1.26). Catalysed by riboflavin kinase / FMN adenylyltransferase: BHK69_10705.
(9) FMN <=> FAD. ATP + FMN <=> Diphosphate + FAD (R00161, EC 2.7.7.2). Catalysed by riboflavin kinase / FMN adenylyltransferase: BHK69_10705.

Reaction sequence 10 (genes listed for only part of it)
(1) D-Glyceraldehyde 3-phosphate + Pyruvate <=> 1-Deoxy-D-xylulose 5-phosphate. Pyruvate + D-Glyceraldehyde 3-phosphate <=> 1-Deoxy-D-xylulose 5-phosphate + CO2 (R05636, EC 2.2.1.7). Catalysed by 1-deoxy-D-xylulose-5-phosphate synthase: BHK69_11885.
(2) 1-Deoxy-D-xylulose 5-phosphate <=> 2-C-Methyl-D-erythritol 4-phosphate. 2-C-Methyl-D-erythritol 4-phosphate + NADP+ <=> 1-Deoxy-D-xylulose 5-phosphate + NADPH + H+ (R05688, EC 1.1.1.267). Catalysed by 1-deoxy-D-xylulose-5-phosphate reductoisomerase: BHK69_20220.
(3) 2-C-Methyl-D-erythritol 4-phosphate <=> 4-(Cytidine 5'-diphospho)-2-C-methyl-D-erythritol. 2-C-Methyl-D-erythritol 4-phosphate + CTP <=> 4-(Cytidine 5'-diphospho)-2-C-methyl-D-erythritol + Diphosphate (R05633, EC 2.7.7.60). Catalysed by 2-C-methyl-D-erythritol 4-phosphate cytidylyltransferase / 2-C-methyl-D-erythritol 2,4-cyclodiphosphate synthase: ispDF (BHK69_19520).
(4) 4-(Cytidine 5'-diphospho)-2-C-methyl-D-erythritol <=> 2-Phospho-4-(cytidine 5'-diphospho)-2-C-methyl-D-erythritol. 4-(Cytidine 5'-diphospho)-2-C-methyl-D-erythritol + ATP <=> 2-Phospho-4-(cytidine 5'-diphospho)-2-C-methyl-D-erythritol + ADP (R05634, EC 2.7.1.148). Catalysed by 4-diphosphocytidyl-2-C-methyl-D-erythritol kinase: BHK69_11205.
(5) 2-Phospho-4-(cytidine 5'-diphospho)-2-C-methyl-D-erythritol <=> 2-C-Methyl-D-erythritol 2,4-cyclodiphosphate. 2-Phospho-4-(cytidine 5'-diphospho)-2-C-methyl-D-erythritol <=> 2-C-Methyl-D-erythritol 2,4-cyclodiphosphate + CMP (R05637, EC 4.6.1.12). Catalysed by 2-C-methyl-D-erythritol 4-phosphate cytidylyltransferase / 2-C-methyl-D-erythritol 2,4-cyclodiphosphate synthase: ispDF.
(6) 2-C-Methyl-D-erythritol 2,4-cyclodiphosphate <=> 1-Hydroxy-2-methyl-2-butenyl 4-diphosphate. 2-C-Methyl-D-erythritol 2,4-cyclodiphosphate + 2 Reduced ferredoxin <=> 1-Hydroxy-2-methyl-2-butenyl 4-diphosphate + H2O + 2 Oxidized ferredoxin (R08689, EC 1.17.7.1). Catalysed by (E)-4-hydroxy-3-methylbut-2-enyl-diphosphate synthase: BHK69_03085. Alternatively: 1-Hydroxy-2-methyl-2-butenyl 4-diphosphate + H2O + Oxidized flavodoxin <=> 2-C-Methyl-D-erythritol 2,4-cyclodiphosphate + Reduced flavodoxin (R10859, EC 1.17.7.3). Catalysed by (E)-4-hydroxy-3-methylbut-2-enyl-diphosphate synthase: BHK69_03085.
(7) 1-Hydroxy-2-methyl-2-butenyl 4-diphosphate <=> Isopentenyl diphosphate. 1-Hydroxy-2-methyl-2-butenyl 4-diphosphate + 2 Reduced ferredoxin + 2 H+ <=> Isopentenyl diphosphate + 2 Oxidized ferredoxin + H2O (R05884, EC 1.17.7.4). Catalysed by 4-hydroxy-3-methylbut-2-en-1-yl diphosphate reductase: BHK69_10940.
(8) Isopentenyl diphosphate <=> Dimethylallyl diphosphate. Reaction R01123. No gene is listed for this step.

Reaction sequence 11 (genes listed for only part of it)
(1) L-Aspartate <=> 4-Phospho-L-aspartate. Reaction R00480 (BHK69_16335), as in step 1 of reaction sequence 4.
(2) 4-Phospho-L-aspartate <=> L-Aspartate 4-semialdehyde. Reaction R02291 (BHK69_03820), as in step 2 of reaction sequence 4.
(3) L-Aspartate 4-semialdehyde <=> (2S,4S)-4-Hydroxy-2,3,4,5-tetrahydrodipicolinate. L-Aspartate 4-semialdehyde + Pyruvate <=> (2S,4S)-4-Hydroxy-2,3,4,5-tetrahydrodipicolinate + H2O (R10147, EC 4.3.3.7). Catalysed by 4-hydroxy-tetrahydrodipicolinate synthase: BHK69_00595, BHK69_06195, BHK69_08240, BHK69_08950, BHK69_16675, BHK69_17435, BHK69_23795, BHK69_27370, BHK69_28600, BHK69_28605.
(4) (2S,4S)-4-Hydroxy-2,3,4,5-tetrahydrodipicolinate <=> 2,3,4,5-Tetrahydrodipicolinate. 2,3,4,5-Tetrahydrodipicolinate + NAD+ + H2O <=> (2S,4S)-4-Hydroxy-2,3,4,5-tetrahydrodipicolinate + NADH + H+ (R04198, EC 1.17.1.8). Catalysed by 4-hydroxy-tetrahydrodipicolinate reductase: BHK69_09460, BHK69_26585. Alternatively: 2,3,4,5-Tetrahydrodipicolinate + NADP+ + H2O <=> (2S,4S)-4-Hydroxy-2,3,4,5-tetrahydrodipicolinate + NADPH + H+ (R04199, EC 1.17.1.8). Catalysed by 4-hydroxy-tetrahydrodipicolinate reductase: BHK69_09460, BHK69_26585.
(5) 2,3,4,5-Tetrahydrodipicolinate <=> LL-2,6-Diaminoheptanedioate. Reaction R07613. No gene is listed for this step.
(6) LL-2,6-Diaminoheptanedioate <=> meso-2,6-Diaminoheptanedioate (R02735, EC 5.1.1.7). Catalysed by diaminopimelate epimerase: BHK69_26460.
(7) meso-2,6-Diaminoheptanedioate <=> L-Lysine. meso-2,6-Diaminoheptanedioate <=> L-Lysine + CO2 (R00451, EC 4.1.1.20). Catalysed by diaminopimelate decarboxylase: BHK69_00855.

Reaction sequence 12 (genes listed for only part of it)
(1) L-Glutamate <=> L-Glutamyl-tRNA(Glu). tRNA(Glu) + L-Glutamate + ATP <=> L-Glutamyl-tRNA(Glu) + Diphosphate + AMP (R05578, EC 6.1.1.17). Catalysed by glutamyl-tRNA synthetase: BHK69_15660, BHK69_20170.
(2) L-Glutamyl-tRNA(Glu) <=> (S)-4-Amino-5-oxopentanoate. Reaction R04109. No gene is listed for this step.
(3) (S)-4-Amino-5-oxopentanoate <=> 5-Aminolevulinate. 5-Aminolevulinate <=> (S)-4-Amino-5-oxopentanoate (R02272, EC 5.4.3.8). Catalysed by glutamate-1-semialdehyde 2,1-aminomutase: BHK69_00110, BHK69_01870.
(4) 5-Aminolevulinate <=> Porphobilinogen. 2 5-Aminolevulinate <=> Porphobilinogen + 2 H2O (R00036, EC 4.2.1.24). Catalysed by porphobilinogen synthase: BHK69_16855.
(5) Porphobilinogen <=> Hydroxymethylbilane. 4 Porphobilinogen + H2O <=> Hydroxymethylbilane + 4 Ammonia (R00084, EC 2.5.1.61). Catalysed by hydroxymethylbilane synthase: BHK69_01265.
(6) Hydroxymethylbilane <=> Uroporphyrinogen III. Reaction R03165. No gene is listed for this step.
(7) Uroporphyrinogen III <=> Coproporphyrinogen III. Uroporphyrinogen III <=> Coproporphyrinogen III + 4 CO2 (R03197, EC 4.1.1.37). Catalysed by uroporphyrinogen decarboxylase: BHK69_04620.
(8) Coproporphyrinogen III <=> Protoporphyrinogen IX. Coproporphyrinogen III + Oxygen <=> Protoporphyrinogen IX + 2 CO2 + 2 H2O (R03220, EC 1.3.3.3). Catalysed by coproporphyrinogen III oxidase: BHK69_26975.
(9) Protoporphyrinogen IX => Protoporphyrin. Protoporphyrinogen IX + 3 Acceptor <=> Protoporphyrin + 3 Reduced acceptor (R12605, EC 1.3.99.-). Catalysed by protoporphyrinogen IX oxidase: BHK69_04615.
(10) Protoporphyrin <=> Heme. Protoporphyrin + Fe2+ <=> Heme + 2 H+ (R00310, EC 4.98.1.1). Catalysed by protoporphyrin/coproporphyrin ferrochelatase: BHK69_01605.

Reaction sequence 13 (genes listed for only part of it)
(1) Phosphoenolpyruvate + D-Erythrose 4-phosphate <=> 2-Dehydro-3-deoxy-D-arabino-heptonate 7-phosphate. Phosphoenolpyruvate + D-Erythrose 4-phosphate + H2O <=> 2-Dehydro-3-deoxy-D-arabino-heptonate 7-phosphate + Orthophosphate (R01826, EC 2.5.1.54). Catalysed by 3-deoxy-7-phosphoheptulonate synthase: BHK69_15630.
(2) 2-Dehydro-3-deoxy-D-arabino-heptonate 7-phosphate <=> 3-Dehydroquinate. Reaction R03083. No gene is listed for this step.
(3) 3-Dehydroquinate <=> 3-Dehydroshikimate. 3-Dehydroquinate <=> 3-Dehydroshikimate + H2O (R03084, EC 4.2.1.10). Catalysed by 3-dehydroquinate dehydratase II: BHK69_05715, BHK69_19215, BHK69_26110.
(4) 3-Dehydroshikimate <=> Shikimate. Shikimate + NADP+ <=> 3-Dehydroshikimate + NADPH + H+ (R02413, EC 1.1.1.25). Catalysed by shikimate dehydrogenase: BHK69_03285, BHK69_04635.
(5) Shikimate <=> Shikimate 3-phosphate. ATP + Shikimate <=> ADP + Shikimate 3-phosphate (R02412, EC 2.7.1.71). Catalysed by shikimate kinase: BHK69_01725.
(6) Shikimate 3-phosphate <=> 5-O-(1-Carboxyvinyl)-3-phosphoshikimate. Phosphoenolpyruvate + Shikimate 3-phosphate <=> Orthophosphate + 5-O-(1-Carboxyvinyl)-3-phosphoshikimate (R03460, EC 2.5.1.19). Catalysed by 3-phosphoshikimate 1-carboxyvinyltransferase: BHK69_05555, BHK69_16745.
(7) 5-O-(1-Carboxyvinyl)-3-phosphoshikimate <=> Chorismate. 5-O-(1-Carboxyvinyl)-3-phosphoshikimate <=> Chorismate + Orthophosphate (R01714, EC 4.2.3.5). Catalysed by chorismate synthase: BHK69_27640.

Reaction sequence 14 (genes listed for only part of it)
(1) Chorismate <=> 4-Hydroxybenzoate. Reaction R01302. No gene is listed for this step.
(2) 4-Hydroxybenzoate + all-trans-Polyprenyl diphosphate <=> 4-Hydroxy-3-polyprenylbenzoate. all-trans-Polyprenyl diphosphate + 4-Hydroxybenzoate <=> 4-Hydroxy-3-polyprenylbenzoate + Diphosphate (R05000, EC 2.5.1.39). Catalysed by 4-hydroxybenzoate polyprenyltransferase: BHK69_10870.
(3) 4-Hydroxy-3-polyprenylbenzoate <=> 2-Polyprenylphenol. Reaction R04985. No gene is listed for this step.
(4) 2-Polyprenylphenol <=> 2-Polyprenyl-6-hydroxyphenol. Reaction R08768. No gene is listed for this step.
(5) 2-Polyprenyl-6-hydroxyphenol <=> 2-Polyprenyl-6-methoxyphenol. 2-Polyprenyl-6-hydroxyphenol + S-Adenosyl-L-methionine <=> 2-Polyprenyl-6-methoxyphenol + S-Adenosyl-L-homocysteine (R08769, EC 2.1.1.222). Catalysed by 2-polyprenyl-6-hydroxyphenyl methylase / 3-demethylubiquinone-9 3-methyltransferase: BHK69_16340.
(6) 2-Polyprenyl-6-methoxyphenol <=> 2-Methoxy-6-all-trans-polyprenyl-1,4-benzoquinol. 2-Polyprenyl-6-methoxyphenol + Oxygen <=> 2-Methoxy-6-all-trans-polyprenyl-1,4-benzoquinol + H2O (R12658, EC 1.14.13.-). Catalysed by 2-octaprenyl-6-methoxyphenol hydroxylase: BHK69_04505, BHK69_20000.
(7) 2-Methoxy-6-all-trans-polyprenyl-1,4-benzoquinol <=> 5-Methoxy-2-methyl-3-(all-trans-polyprenyl)benzene-1,4-diol. S-Adenosyl-L-methionine + 2-Methoxy-6-all-trans-polyprenyl-1,4-benzoquinol <=> S-Adenosyl-L-homocysteine + 5-Methoxy-2-methyl-3-(all-trans-polyprenyl)benzene-1,4-diol (R09737, EC 2.1.1.201). Catalysed by demethylmenaquinone methyltransferase / 2-methoxy-6-polyprenyl-1,4-benzoquinol methylase: BHK69_05135.
(8) 5-Methoxy-2-methyl-3-(all-trans-polyprenyl)benzene-1,4-diol <=> 3-Demethylubiquinol. 5-Methoxy-2-methyl-3-(all-trans-polyprenyl)benzene-1,4-diol + Reduced acceptor + Oxygen <=> 3-Demethylubiquinol + Acceptor + H2O (R12067, EC 1.14.99.60). Catalysed by 3-demethoxyubiquinol 3-hydroxylase: BHK69_11135.
(9) 3-Demethylubiquinol <=> Ubiquinol. S-Adenosyl-L-methionine + 3-Demethylubiquinol <=> S-Adenosyl-L-homocysteine + Ubiquinol (R12657, EC 2.1.1.64). Catalysed by 2-polyprenyl-6-hydroxyphenyl methylase / 3-demethylubiquinone-9 3-methyltransferase: BHK69_16340.

Reaction sequence 15 (genes listed for only part of it)
(1) L-Glutamyl-tRNA(Glu) <=> (S)-4-Amino-5-oxopentanoate. Reaction R04109. No gene is listed for this step.
(2) (S)-4-Amino-5-oxopentanoate <=> 5-Aminolevulinate. Reaction R02272 (BHK69_00110, BHK69_01870), as in step 3 of reaction sequence 12.
(3) 5-Aminolevulinate <=> Porphobilinogen. Reaction R00036 (BHK69_16855), as in step 4 of reaction sequence 12.
(4) Porphobilinogen <=> Hydroxymethylbilane. Reaction R00084 (BHK69_01265), as in step 5 of reaction sequence 12.
(5) Hydroxymethylbilane <=> Uroporphyrinogen III. Reaction R03165. No gene is listed for this step.
(6) Uroporphyrinogen III <=> Precorrin 2. 2 S-Adenosyl-L-methionine + Uroporphyrinogen III <=> 2 S-Adenosyl-L-homocysteine + Precorrin 2 (R03194, EC 2.1.1.107). Catalysed by uroporphyrin-III C-methyltransferase / precorrin-2 dehydrogenase / sirohydrochlorin ferrochelatase: BHK69_19945.
(7) Precorrin 2 <=> Sirohydrochlorin. Precorrin 2 + NAD+ <=> Sirohydrochlorin + NADH + H+ (R03947, EC 1.3.1.76). Catalysed by uroporphyrin-III C-methyltransferase / precorrin-2 dehydrogenase / sirohydrochlorin ferrochelatase: BHK69_19945.
(8) Sirohydrochlorin <=> Siroheme. Siroheme + 2 H+ <=> Fe2+ + Sirohydrochlorin (R02864, EC 4.99.1.4). Catalysed by uroporphyrin-III C-methyltransferase / precorrin-2 dehydrogenase / sirohydrochlorin ferrochelatase: BHK69_19945.

Reaction sequence 16 (genes listed for only part of it)
(1) Acetyl-CoA + Oxaloacetate <=> Citrate. Citrate + CoA <=> Acetyl-CoA + H2O + Oxaloacetate (R00351, EC 2.3.3.1). Catalysed by citrate synthase: BHK69_10465, BHK69_10470, BHK69_20175.
(2) Citrate <=> cis-Aconitate. Citrate <=> cis-Aconitate + H2O (R01325, EC 4.2.1.3). Catalysed by aconitate hydratase: BHK69_04285, BHK69_29580, BHK69_30460.
(3) cis-Aconitate <=> Isocitrate. Isocitrate <=> cis-Aconitate + H2O (R01900, EC 4.2.1.3). Catalysed by aconitate hydratase: BHK69_04285, BHK69_29580, BHK69_30460.
(4) Isocitrate <=> Glyoxylate. Reaction R00479. No gene is listed for this step.
(5) Acetyl-CoA + Glyoxylate <=> (S)-Malate. (S)-Malate + CoA <=> Acetyl-CoA + H2O + Glyoxylate (R00472, EC 2.3.3.9). Catalysed by malate synthase: BHK69_27790.

The pathway described above: Biosynthesis of secondary metabolites - Bosea vaviloviae
KEGG pathway bvv01110
Class: Pathway map
